A KEGG organism pathway
Organism: Bacillus anthracis A16R (Prokaryotes > Bacteria > Bacilli > Bacillus)
Genes are placed on KEGG's reference pathway by orthology. The organism may not use every step.

Reaction sequence 1
1) L-Valine <=> 3-Methyl-2-oxobutanoic acid. L-Valine + 2-Oxoglutarate <=> 3-Methyl-2-oxobutanoic acid + L-Glutamate (R01214, EC 2.6.1.42). Catalysed by branched-chain amino acid aminotransferase: A16R_14780, A16R_19070.
2) 3-Methyl-2-oxobutanoic acid => 2-Dehydropantoate. 5,10-Methylenetetrahydrofolate + 3-Methyl-2-oxobutanoic acid + H2O <=> Tetrahydrofolate + 2-Dehydropantoate (R01226, EC 2.1.2.11). Catalysed by 3-methyl-2-oxobutanoate hydroxymethyltransferase: A16R_16220.
3) 2-Dehydropantoate <=> (R)-Pantoate. (R)-Pantoate + NADP+ <=> 2-Dehydropantoate + NADPH + H+ (R02472, EC 1.1.1.169). Catalysed by 2-dehydropantoate 2-reductase: A16R_41180, A16R_19400.
4) New starting compound: L-Aspartate => beta-Alanine. L-Aspartate <=> beta-Alanine + CO2 (R00489, EC 4.1.1.11). Catalysed by aspartate 1-decarboxylase: A16R_16240.
5) (R)-Pantoate + beta-Alanine => Pantothenate. ATP + (R)-Pantoate + beta-Alanine <=> AMP + Diphosphate + Pantothenate (R02473, EC 6.3.2.1). Catalysed by pantoate--beta-alanine ligase: A16R_16230.

Reaction sequence 2
1) Pantothenate => D-4'-Phosphopantothenate. ATP + Pantothenate <=> ADP + D-4'-Phosphopantothenate (R03018, EC 2.7.1.33). Catalysed by type III pantothenate kinase: A16R_00730; type II pantothenate kinase: A16R_29740.
2) D-4'-Phosphopantothenate => (R)-4'-Phosphopantothenoyl-L-cysteine. CTP + D-4'-Phosphopantothenate + L-Cysteine <=> CMP + Diphosphate + (R)-4'-Phosphopantothenoyl-L-cysteine (R04231, EC 6.3.2.5). Catalysed by phosphopantothenoylcysteine decarboxylase / phosphopantothenate---cysteine ligase: A16R_40640.
3) (R)-4'-Phosphopantothenoyl-L-cysteine => Pantetheine 4'-phosphate. (R)-4'-Phosphopantothenoyl-L-cysteine <=> Pantetheine 4'-phosphate + CO2 (R03269, EC 4.1.1.36). Catalysed by phosphopantothenoylcysteine decarboxylase / phosphopantothenate---cysteine ligase: A16R_40640.
4) Pantetheine 4'-phosphate <=> Dephospho-CoA. ATP + Pantetheine 4'-phosphate <=> Diphosphate + Dephospho-CoA (R03035, EC 2.7.7.3). Catalysed by pantetheine-phosphate adenylyltransferase: A16R_41950.
5) Dephospho-CoA => CoA. ATP + Dephospho-CoA <=> ADP + CoA (R00130, EC 2.7.1.24). Catalysed by dephospho-CoA kinase: A16R_48850.

Further reactions
3-Aminopropanal => beta-Alanine. 3-Aminopropanal + NAD+ + H2O <=> beta-Alanine + NADH + H+ (R00904, EC 1.2.1.3). Catalysed by aldehyde dehydrogenase (NAD+): A16R_13610, A16R_36620, A16R_29070.
CoA + Apo-[acyl-carrier protein] => Acyl-carrier protein + Adenosine 3',5'-bisphosphate. CoA + Apo-[acyl-carrier protein] <=> Adenosine 3',5'-bisphosphate + Acyl-carrier protein (R01625, EC 2.7.8.7, 2.7.8.-). Catalysed by holo-[acyl-carrier protein] synthase: A16R_02680; 4'-phosphopantetheinyl transferase: A16R_24350.
Pyruvate => (S)-2-Acetolactate. (S)-2-Acetolactate + CO2 <=> 2 Pyruvate (R00226, EC 2.2.1.6). Catalysed by acetolactate synthase I/II/III large subunit: A16R_09570, A16R_14790, A16R_19080; acetolactate synthase I/III small subunit: A16R_14800, A16R_19090.
(S)-2-Acetolactate => (R)-2,3-Dihydroxy-3-methylbutanoate. (R)-2,3-Dihydroxy-3-methylbutanoate + NADP+ <=> (S)-2-Acetolactate + NADPH + H+ (R04439, EC 1.1.1.86). Catalysed by ketol-acid reductoisomerase: A16R_14810, A16R_19100.
(R)-2,3-Dihydroxy-3-methylbutanoate => 3-Methyl-2-oxobutanoic acid. (R)-2,3-Dihydroxy-3-methylbutanoate <=> 3-Methyl-2-oxobutanoic acid + H2O (R04441, EC 4.2.1.9). Catalysed by dihydroxy-acid dehydratase: A16R_19110.
Pantetheine => Pantetheine 4'-phosphate. ATP + Pantetheine <=> ADP + Pantetheine 4'-phosphate (R02971, EC 2.7.1.33). Catalysed by type III pantothenate kinase: A16R_00730; type II pantothenate kinase: A16R_29740.
N-((R)-Pantothenoyl)-L-cysteine => (R)-4'-Phosphopantothenoyl-L-cysteine. ATP + N-((R)-Pantothenoyl)-L-cysteine <=> ADP + (R)-4'-Phosphopantothenoyl-L-cysteine (R04391, EC 2.7.1.33). Catalysed by type III pantothenate kinase: A16R_00730; type II pantothenate kinase: A16R_29740.

The pathway described above: Pantothenate and CoA biosynthesis - Bacillus anthracis A16R
KEGG pathway banr00770
Class: Metabolism > Metabolism of cofactors and vitamins

Modules complete in this genome
Valine/isoleucine biosynthesis, pyruvate => valine / 2-oxobutanoate => isoleucine (M00019)
Pantothenate biosynthesis, valine/L-aspartate => pantothenate (M00119)
Coenzyme A biosynthesis, pantothenate => CoA (M00120)
